1321369.3 (emmamglass/PATHGENN): Glucosinolate biosynthesis
Organism: Staphylococcus aureus Bmb9393
6 reactions and 1 gene.
The model file names no subsystems; reactions are grouped by the subsystem or pathway that their identifiers have in BiGG, VMH, KEGG or MetaCyc, so a group may be only a fragment of its pathway.
Identifiers like suk:SAA6008_02097 are KEGG genes, often of other species, which seem to stand in for this genome's matching genes.

1. 2-(2'-methylthio)ethylmalate hydroxymutase (rxn13975_c), EC 5.4.4.-
   2-(2'-Methylthio)ethylmalate <=> 3-(2'-Methylthio)ethylmalate  (cytosol)
   Genes: suk:SAA6008_02097

2. 2-(3'-methylthio)heptylmalate hydroxymutase (rxn14156_c), EC 5.4.4.-
   2-(7'-Methylthio)heptylmalate <=> 3-(7'-Methylthio)heptylmalate  (cytosol)
   Genes: suk:SAA6008_02097

3. 2-(3'-methylthio)butylmalate hydroxymutase (rxn14059_c), EC 5.4.4.-
   2-(4'-Methylthio)butylmalate <=> 3-(4'-Methylthio)butylmalate  (cytosol)
   Genes: suk:SAA6008_02097

4. 2-(3'-methylthio)pentylmalate hydroxymutase (rxn14278_c), EC 5.4.4.-
   2-(5'-Methylthio)pentylmalate <=> 3-(5'-Methylthio)pentylmalate  (cytosol)
   Genes: suk:SAA6008_02097

5. 2-(3'-methylthio)hexylmalate hydroxymutase (rxn13995_c), EC 5.4.4.-
   2-(6'-Methylthio)hexylmalate <=> 3-(6'-Methylthio)hexylmalate  (cytosol)
   Genes: suk:SAA6008_02097

6. 2-(3'-methylthio)propylmalate hydroxymutase (rxn14248_c), EC 5.4.4.-
   2-(3'-Methylthio)propylmalate <=> 3-(3'-Methylthio)propylmalate  (cytosol)
   Genes: suk:SAA6008_02097